A KEGG organism pathway
Organism: Komagataeibacter europaeus (Prokaryotes > Bacteria > Alphaproteobacteria > Komagataeibacter)
Genes are placed on KEGG's reference pathway by orthology. The organism may not use every step.
Only part of this genome's gene assignments is listed here.

Reaction sequence 1:
(1) Acetyl-[acyl-carrier protein] + Malonyl-[acyl-carrier protein] => Acetoacetyl-[acp]. Acetyl-[acyl-carrier protein] + Malonyl-[acyl-carrier protein] <=> Acetoacetyl-[acp] + CO2 + Acyl-carrier protein (R04355, EC 2.3.1.179). Catalysed by 3-oxoacyl-[acyl-carrier-protein] synthase II: fabF (S101446_00042).
(2) Acetoacetyl-[acp] => (3R)-3-Hydroxybutanoyl-[acyl-carrier protein]. (3R)-3-Hydroxybutanoyl-[acyl-carrier protein] + NADP+ <=> Acetoacetyl-[acp] + NADPH + H+ (R04533, EC 1.1.1.100). Catalysed by 3-oxoacyl-[acyl-carrier protein] reductase: fabG (S101446_00040), S101446_01037.
(3) (3R)-3-Hydroxybutanoyl-[acyl-carrier protein] => But-2-enoyl-[acyl-carrier protein]. (3R)-3-Hydroxybutanoyl-[acyl-carrier protein] <=> But-2-enoyl-[acyl-carrier protein] + H2O (R04428, EC 4.2.1.59). Catalysed by 3-hydroxyacyl-[acyl-carrier-protein] dehydratase: fabZ (S101446_02919).
(4) But-2-enoyl-[acyl-carrier protein] => Butyryl-[acp]. Butyryl-[acp] + NAD+ <=> But-2-enoyl-[acyl-carrier protein] + NADH + H+ (R04429, EC 1.3.1.9). Catalysed by enoyl-[acyl-carrier protein] reductase I: fabI (S101446_01001); enoyl-[acyl-carrier protein] reductase II: fabK (S101446_00957). Alternatively: Butyryl-[acp] + NADP+ <=> But-2-enoyl-[acyl-carrier protein] + NADPH + H+ (R04430, EC 1.3.1.10). Catalysed by enoyl-[acyl-carrier protein] reductase I: fabI.
(5) Butyryl-[acp] + Malonyl-[acyl-carrier protein] => 3-Oxohexanoyl-[acp]. Butyryl-[acp] + Malonyl-[acyl-carrier protein] <=> 3-Oxohexanoyl-[acp] + CO2 + Acyl-carrier protein (R04952, EC 2.3.1.179). Catalysed by 3-oxoacyl-[acyl-carrier-protein] synthase II: fabF.
(6) 3-Oxohexanoyl-[acp] => (3R)-3-Hydroxyhexanoyl-[acyl-carrier protein]. (3R)-3-Hydroxyhexanoyl-[acyl-carrier protein] + NADP+ <=> 3-Oxohexanoyl-[acp] + NADPH + H+ (R04953, EC 1.1.1.100). Catalysed by 3-oxoacyl-[acyl-carrier protein] reductase: fabG, S101446_01037.
(7) (3R)-3-Hydroxyhexanoyl-[acyl-carrier protein] => trans-Hex-2-enoyl-[acp]. (3R)-3-Hydroxyhexanoyl-[acyl-carrier protein] <=> trans-Hex-2-enoyl-[acp] + H2O (R04954, EC 4.2.1.59). Catalysed by 3-hydroxyacyl-[acyl-carrier-protein] dehydratase: fabZ.
(8) trans-Hex-2-enoyl-[acp] => Hexanoyl-[acp]. Hexanoyl-[acp] + NAD+ <=> trans-Hex-2-enoyl-[acp] + NADH + H+ (R04955, EC 1.3.1.9). Catalysed by enoyl-[acyl-carrier protein] reductase I: fabI; enoyl-[acyl-carrier protein] reductase II: fabK. Alternatively: Hexanoyl-[acp] + NADP+ <=> trans-Hex-2-enoyl-[acp] + NADPH + H+ (R04956, EC 1.3.1.10). Catalysed by enoyl-[acyl-carrier protein] reductase I: fabI.
(9) Hexanoyl-[acp] + Malonyl-[acyl-carrier protein] => 3-Oxooctanoyl-[acp]. Hexanoyl-[acp] + Malonyl-[acyl-carrier protein] <=> 3-Oxooctanoyl-[acp] + CO2 + Acyl-carrier protein (R04957, EC 2.3.1.179). Catalysed by 3-oxoacyl-[acyl-carrier-protein] synthase II: fabF.
(10) 3-Oxooctanoyl-[acp] => (3R)-3-Hydroxyoctanoyl-[acyl-carrier protein]. (3R)-3-Hydroxyoctanoyl-[acyl-carrier protein] + NADP+ <=> 3-Oxooctanoyl-[acp] + NADPH + H+ (R04536, EC 1.1.1.100). Catalysed by 3-oxoacyl-[acyl-carrier protein] reductase: fabG, S101446_01037.
(11) (3R)-3-Hydroxyoctanoyl-[acyl-carrier protein] => trans-Oct-2-enoyl-[acp]. (3R)-3-Hydroxyoctanoyl-[acyl-carrier protein] <=> trans-Oct-2-enoyl-[acp] + H2O (R04537, EC 4.2.1.59). Catalysed by 3-hydroxyacyl-[acyl-carrier-protein] dehydratase: fabZ.
(12) trans-Oct-2-enoyl-[acp] => Octanoyl-[acp]. Octanoyl-[acp] + NAD+ <=> trans-Oct-2-enoyl-[acp] + NADH + H+ (R04958, EC 1.3.1.9). Catalysed by enoyl-[acyl-carrier protein] reductase I: fabI; enoyl-[acyl-carrier protein] reductase II: fabK. Alternatively: Octanoyl-[acp] + NADP+ <=> trans-Oct-2-enoyl-[acp] + NADPH + H+ (R04959, EC 1.3.1.10). Catalysed by enoyl-[acyl-carrier protein] reductase I: fabI.
(13) Octanoyl-[acp] + Malonyl-[acyl-carrier protein] => 3-Oxodecanoyl-[acp]. Octanoyl-[acp] + Malonyl-[acyl-carrier protein] <=> 3-Oxodecanoyl-[acp] + CO2 + Acyl-carrier protein (R04960, EC 2.3.1.179). Catalysed by 3-oxoacyl-[acyl-carrier-protein] synthase II: fabF.
(14) 3-Oxodecanoyl-[acp] => (3R)-3-Hydroxydecanoyl-[acyl-carrier protein]. (3R)-3-Hydroxydecanoyl-[acyl-carrier protein] + NADP+ <=> 3-Oxodecanoyl-[acp] + NADPH (R04534, EC 1.1.1.100). Catalysed by 3-oxoacyl-[acyl-carrier protein] reductase: fabG, S101446_01037.
(15) (3R)-3-Hydroxydecanoyl-[acyl-carrier protein] => trans-Dec-2-enoyl-[acp]. (3R)-3-Hydroxydecanoyl-[acyl-carrier protein] <=> trans-Dec-2-enoyl-[acp] + H2O (R04535, EC 4.2.1.59). Catalysed by 3-hydroxyacyl-[acyl-carrier-protein] dehydratase: fabZ.
(16) trans-Dec-2-enoyl-[acp] => Decanoyl-[acp]. Decanoyl-[acp] + NAD+ <=> trans-Dec-2-enoyl-[acp] + NADH + H+ (R04961, EC 1.3.1.9). Catalysed by enoyl-[acyl-carrier protein] reductase I: fabI; enoyl-[acyl-carrier protein] reductase II: fabK. Alternatively: Decanoyl-[acp] + NADP+ <=> trans-Dec-2-enoyl-[acp] + NADPH + H+ (R04962, EC 1.3.1.10). Catalysed by enoyl-[acyl-carrier protein] reductase I: fabI.
(17) Decanoyl-[acp] + Malonyl-[acyl-carrier protein] => 3-Oxododecanoyl-[acp]. Decanoyl-[acp] + Malonyl-[acyl-carrier protein] <=> 3-Oxododecanoyl-[acp] + CO2 + Acyl-carrier protein (R04963, EC 2.3.1.179). Catalysed by 3-oxoacyl-[acyl-carrier-protein] synthase II: fabF.
(18) 3-Oxododecanoyl-[acp] => (3R)-3-Hydroxydodecanoyl-[acyl-carrier protein]. (3R)-3-Hydroxydodecanoyl-[acyl-carrier protein] + NADP+ <=> 3-Oxododecanoyl-[acp] + NADPH + H+ (R04964, EC 1.1.1.100). Catalysed by 3-oxoacyl-[acyl-carrier protein] reductase: fabG, S101446_01037.
(19) (3R)-3-Hydroxydodecanoyl-[acyl-carrier protein] => trans-Dodec-2-enoyl-[acp]. (3R)-3-Hydroxydodecanoyl-[acyl-carrier protein] <=> trans-Dodec-2-enoyl-[acp] + H2O (R04965, EC 4.2.1.59). Catalysed by 3-hydroxyacyl-[acyl-carrier-protein] dehydratase: fabZ.
(20) trans-Dodec-2-enoyl-[acp] => Dodecanoyl-[acyl-carrier protein]. Dodecanoyl-[acyl-carrier protein] + NAD+ <=> trans-Dodec-2-enoyl-[acp] + NADH + H+ (R04724, EC 1.3.1.9). Catalysed by enoyl-[acyl-carrier protein] reductase I: fabI; enoyl-[acyl-carrier protein] reductase II: fabK. Alternatively: Dodecanoyl-[acyl-carrier protein] + NADP+ <=> trans-Dodec-2-enoyl-[acp] + NADPH + H+ (R04725, EC 1.3.1.10). Catalysed by enoyl-[acyl-carrier protein] reductase I: fabI.
(21) Dodecanoyl-[acyl-carrier protein] + Malonyl-[acyl-carrier protein] => 3-Oxotetradecanoyl-[acp]. Dodecanoyl-[acyl-carrier protein] + Malonyl-[acyl-carrier protein] <=> 3-Oxotetradecanoyl-[acp] + CO2 + Acyl-carrier protein (R04726, EC 2.3.1.179). Catalysed by 3-oxoacyl-[acyl-carrier-protein] synthase II: fabF.
(22) 3-Oxotetradecanoyl-[acp] => (3R)-3-Hydroxytetradecanoyl-[acyl-carrier protein]. (3R)-3-Hydroxytetradecanoyl-[acyl-carrier protein] + NADP+ <=> 3-Oxotetradecanoyl-[acp] + NADPH + H+ (R04566, EC 1.1.1.100). Catalysed by 3-oxoacyl-[acyl-carrier protein] reductase: fabG, S101446_01037.
(23) (3R)-3-Hydroxytetradecanoyl-[acyl-carrier protein] => trans-Tetradec-2-enoyl-[acp]. (3R)-3-Hydroxytetradecanoyl-[acyl-carrier protein] <=> trans-Tetradec-2-enoyl-[acp] + H2O (R04568, EC 4.2.1.59). Catalysed by 3-hydroxyacyl-[acyl-carrier-protein] dehydratase: fabZ.
(24) trans-Tetradec-2-enoyl-[acp] => Tetradecanoyl-[acp]. Tetradecanoyl-[acp] + NAD+ <=> trans-Tetradec-2-enoyl-[acp] + NADH + H+ (R04966, EC 1.3.1.9). Catalysed by enoyl-[acyl-carrier protein] reductase I: fabI; enoyl-[acyl-carrier protein] reductase II: fabK. Alternatively: Tetradecanoyl-[acp] + NADP+ <=> trans-Tetradec-2-enoyl-[acp] + NADPH + H+ (R04967, EC 1.3.1.10). Catalysed by enoyl-[acyl-carrier protein] reductase I: fabI.
(25) Tetradecanoyl-[acp] + Malonyl-[acyl-carrier protein] => 3-Oxohexadecanoyl-[acp]. Tetradecanoyl-[acp] + Malonyl-[acyl-carrier protein] <=> 3-Oxohexadecanoyl-[acp] + CO2 + Acyl-carrier protein (R04968, EC 2.3.1.179). Catalysed by 3-oxoacyl-[acyl-carrier-protein] synthase II: fabF.
(26) 3-Oxohexadecanoyl-[acp] => (3R)-3-Hydroxypalmitoyl-[acyl-carrier protein]. (3R)-3-Hydroxypalmitoyl-[acyl-carrier protein] + NADP+ <=> 3-Oxohexadecanoyl-[acp] + NADPH + H+ (R04543, EC 1.1.1.100). Catalysed by 3-oxoacyl-[acyl-carrier protein] reductase: fabG, S101446_01037.
(27) (3R)-3-Hydroxypalmitoyl-[acyl-carrier protein] => trans-Hexadec-2-enoyl-[acp]. (3R)-3-Hydroxypalmitoyl-[acyl-carrier protein] <=> trans-Hexadec-2-enoyl-[acp] + H2O (R04544, EC 4.2.1.59). Catalysed by 3-hydroxyacyl-[acyl-carrier-protein] dehydratase: fabZ.
(28) trans-Hexadec-2-enoyl-[acp] => Hexadecanoyl-[acp]. Hexadecanoyl-[acp] + NAD+ <=> trans-Hexadec-2-enoyl-[acp] + NADH + H+ (R04969, EC 1.3.1.9). Catalysed by enoyl-[acyl-carrier protein] reductase I: fabI; enoyl-[acyl-carrier protein] reductase II: fabK. Alternatively: Hexadecanoyl-[acp] + NADP+ <=> trans-Hexadec-2-enoyl-[acp] + NADPH + H+ (R04970, EC 1.3.1.10). Catalysed by enoyl-[acyl-carrier protein] reductase I: fabI.

Reaction sequence 2 (genes listed for only part of it):
(1) Acetyl-CoA => Malonyl-CoA. ATP + Acetyl-CoA + HCO3- <=> ADP + Orthophosphate + Malonyl-CoA (R00742, EC 6.4.1.2). Catalysed by acetyl-CoA carboxylase, biotin carboxylase subunit: accC (S101446_00567), S101446_02403; acetyl-CoA carboxylase carboxyl transferase subunit alpha: accA (S101446_02889); acetyl-CoA carboxylase carboxyl transferase subunit beta: accD (S101446_02351); acetyl-CoA carboxylase biotin carboxyl carrier protein: S101446_00566, S101446_00568.
(2) Malonyl-CoA => Malonyl-[acyl-carrier protein]. Malonyl-CoA + Acyl-carrier protein <=> CoA + Malonyl-[acyl-carrier protein] (R01626, EC 2.3.1.39). Catalysed by [acyl-carrier-protein] S-malonyltransferase: fabD (S101446_00039).
(3) From the substrate of step 1: Acetyl-CoA => Acetyl-[acyl-carrier protein]. Reaction R01624.
(4) Acetyl-[acyl-carrier protein] + Malonyl-[acyl-carrier protein] => Acetoacetyl-[acp]. Reaction R04355 (fabF), as in step 1 of reaction sequence 1.
- Alternative to steps 3-4: Acetyl-CoA + Malonyl-[acyl-carrier protein] => Acetoacetyl-[acp]. Acetyl-CoA + Malonyl-[acyl-carrier protein] <=> Acetoacetyl-[acp] + CoA + CO2 (R10707, EC 2.3.1.180). Catalysed by 3-oxoacyl-[acyl-carrier-protein] synthase III: fabH (S101446_01361).

Further reactions:
- Hexadecanoyl-[acp] => 3-Oxostearoyl-[acp]. Hexadecanoyl-[acp] + Malonyl-[acyl-carrier protein] <=> 3-Oxostearoyl-[acp] + Acyl-carrier protein + CO2 (R07762, EC 2.3.1.179). Catalysed by 3-oxoacyl-[acyl-carrier-protein] synthase II: fabF.
- 3-Oxostearoyl-[acp] => (3R)-3-Hydroxyoctadecanoyl-[acyl-carrier protein]. 3-Oxostearoyl-[acp] + NADPH + H+ <=> (3R)-3-Hydroxyoctadecanoyl-[acyl-carrier protein] + NADP+ (R07763, EC 1.1.1.100). Catalysed by 3-oxoacyl-[acyl-carrier protein] reductase: fabG, S101446_01037.
- (3R)-3-Hydroxyoctadecanoyl-[acyl-carrier protein] => (2E)-Octadecenoyl-[acp]. (3R)-3-Hydroxyoctadecanoyl-[acyl-carrier protein] <=> (2E)-Octadecenoyl-[acp] + H2O (R07764, EC 2.3.1.-, 4.2.1.-). Catalysed by 3-hydroxyacyl-[acyl-carrier-protein] dehydratase: fabZ.
- (2E)-Octadecenoyl-[acp] => Octadecanoyl-[acyl-carrier protein]. (2E)-Octadecenoyl-[acp] + NADH + H+ <=> Octadecanoyl-[acyl-carrier protein] + NAD+ (R07765, EC 1.3.1.9). Catalysed by enoyl-[acyl-carrier protein] reductase I: fabI; enoyl-[acyl-carrier protein] reductase II: fabK.

The pathway described above: Fatty acid metabolism - Komagataeibacter europaeus
KEGG pathway keu01212
Class: Pathway map

Modules complete in this genome:
- Fatty acid biosynthesis, initiation (M00082)
- Fatty acid biosynthesis, elongation (M00083)

Related pathways:
- Citrate cycle (TCA cycle)
